Vitamin b6 metabolism in Saccharomyces cerevisiae S288C
Subsystem of tarmod3 (hongzhonglu/AlphaGEM), a genome-scale metabolic model of Saccharomyces cerevisiae S288C. It holds 12 reactions and 11 genes.

reaction | equation | compartment | EC | gene rule | PMID
4-hydroxy-L-threonine synthase | 4-(phosphonooxy)-L-threonine + H2O -> 4-hydroxy-L-threonine + phosphate | cytosol | 4.2.3.1 | Q42598 | 8082795
pyridoxine oxidase | oxygen + pyridoxine -> hydrogen peroxide + pyridoxal | cytosol | 1.4.3.5 | Q9UTQ1 | -
pyridoxal oxidase | ammonium + 2 H2O + 0.5 oxygen + pyridoxal -> 2 hydrogen peroxide + pyridoxamine | cytosol | 1.4.3.5 | Q9UTQ1 | -
pyridoxamine kinase | ATP + pyridoxamine -> ADP + H+ + pyridoxamine 5'-phosphate | cytosol | - | O74860 or O14242 | -
pyridoxamine 5'-phosphate oxidase | H2O + oxygen + pyridoxamine 5'-phosphate -> ammonium + hydrogen peroxide + pyridoxal 5'-phosphate | cytosol | 1.4.3.5 | Q9UTQ1 | -
D-ribose 5-phosphate,D-glyceraldehyde 3-phosphate pyridoxal 5-phosphate-lyase (glutamine-hydrolyzing) | glyceraldehyde 3-phosphate + L-glutamine + aldehydo-D-ribose 5-phosphate <-> H+ + 3 H2O + L-glutamate + phosphate + pyridoxal 5'-phosphate | cytosol | 4.3.3.6, 3.5.1.2 | Q9UTE4 | -
D-ribulose 5-phosphate,D-glyceraldehyde 3-phosphate pyridoxal 5-phosphate-lyase | D-ribulose 5-phosphate + glyceraldehyde 3-phosphate + L-glutamine <-> H+ + 3 H2O + L-glutamate + phosphate + pyridoxal 5'-phosphate | cytosol | 4.3.3.6, 3.5.1.2 | O14027 | -
pyridoxamine phosphatase | H2O + pyridoxamine 5'-phosphate -> phosphate + pyridoxamine | cytosol | - | - | -
pyridoxal kinase | ATP + pyridoxal -> ADP + H+ + pyridoxal 5'-phosphate | cytosol | - | O74860 or O14242 | -
Pyridoxine:NADP+ 4-oxidoreductase | NADP(+) + pyridoxine <-> H+ + NADPH + pyridoxal | cytosol | 1.1.1.65 | O14295 or O94521 or Q09923 or O59826 or O14125 | -
pyridoxine kinase | ATP + pyridoxine -> ADP + H+ + pyridoxine 5'-phosphate | cytosol | 2.7.1.35 | O74860 | -
pyridoxine 5'-phosphate oxidase | oxygen + pyridoxine 5'-phosphate -> hydrogen peroxide + pyridoxal 5'-phosphate | cytosol | 1.4.3.5 | Q9UTQ1 | -